Citric acid cycle in Veillonella atypica ACS-049-V-Sch6
Subsystem of AGORA 1.03 Veillonella atypica ACS-049-V-Sch6, a genome-scale metabolic model of Veillonella atypica ACS-049-V-Sch6. It holds 15 reactions and 17 genes.

- Citrate => acetate + Oxaloacetate in the cytosol. Citrate Lyase (EC 4.1.3.6), encoded by g.3463.peg.658 or g.3463.peg.662 or g.3463.peg.502.
- (S)-malate(2-) + NAD+ <=> H+ + NADH + Oxaloacetate in the cytosol. Malate Dehydrogenase (EC 1.1.1.299, 1.1.1.37), encoded by 866776.4.peg.173.
- ITP(3-) + Oxaloacetate => CO2 + IDP(3-) + Phosphoenolpyruvate in the cytosol. ITP oxaloacetate carboxy lyase adding ITP phosphoenolpyruvate forming, irreversible, encoded by g.3463.peg.847.
- ATP + Oxaloacetate <=> ADP + CO2 + Phosphoenolpyruvate in the cytosol. phosphoenolpyruvate carboxykinase, encoded by 866776.4.peg.718.
- Citrate + CoA + H+ <=> Acetyl-CoA + H2O + Oxaloacetate in the cytosol. Oxaloacetate synthase, reversible, encoded by g.3463.peg.1391.
- FADH2 + Ubiquinone-8 <=> FAD + Ubiquinol-8 in the cytosol. succinate dehyrdogenase, encoded by g.3463.peg.571 and g.3463.peg.632.
- Fumarate + Menaquinol 8 => Menaquinone 8 + Succinate in the cytosol. fumarate reductase, encoded by 866776.4.peg.1300 and 866776.4.peg.1301 and 866776.4.peg.1302.
- Menaquinone 8 + Succinate => Fumarate + Menaquinol 8 in the cytosol. succinate dehydrogenase (irreversible) (menaquinone8), encoded by 866776.4.peg.1301 and 866776.4.peg.1302.
- 2-Demethylmenaquinol 8 + Fumarate => 2-Demethylmenaquinone 8 + Succinate in the cytosol. fumarate reductase (EC 1.3.99.1), encoded by 866776.4.peg.1300 and 866776.4.peg.1301 and 866776.4.peg.1302.
- FAD + Succinate <=> FADH2 + Fumarate in the cytosol. succinate dehydrogenase (EC 1.3.5.1), encoded by unknown gene and g.3463.peg.632 and g.3463.peg.571.
- Fumarate + Ubiquinol-8 => Ubiquinone-8 + Succinate in the cytosol. fumarate reductase, no gene assigned.
- Ubiquinone-8 + Succinate => Fumarate + Ubiquinol-8 in the cytosol. succinate dehydrogenase (irreversible), encoded by 866776.4.peg.1301 and 866776.4.peg.1302.
- Fumarate + H2O <=> (S)-malate(2-) in the cytosol. Fumarase (EC 4.2.1.2), encoded by 866776.4.peg.243 or 866776.4.peg.893 or 866776.4.peg.894.
- ATP + CoA + Succinate <=> ADP + phosphate + Succinyl-CoA in the cytosol. succinyl-CoA synthetase (ADP-forming) (EC 6.2.1.5), no gene assigned.
- CO2 + Reduced ferredoxin + Succinyl-CoA <=> 2-Oxoglutarate + CoA + Oxidized ferredoxin + H+ in the cytosol. 2-oxoglutarate synthase (rev), encoded by 866776.4.peg.822 or 866776.4.peg.823.